Path2Models BMID000000141883: Pentose and glucuronate interconversions
Organism: Verminephrobacter eiseniae (strain EF01-2)
9 reactions and 21 genes.
The model assigns no subsystems; reactions are grouped by the KEGG pathway of their KEGG reaction, so a group may be only a fragment of its pathway. Arrows are two-way because the pipeline did not curate directions.

1. D-Ribulose-5-phosphate 3-epimerase, EC 5.1.3.1
   D-xylulose 5-phosphate(2-) <=> D-ribulose 5-phosphate(2-)  (intracellular)
   Genes: rpe [Veis_0587] or MetaCyc_GHY5_589_MONOMER

2. ATP:D-xylulose 5-phosphotransferase, EC 2.7.1.17
   H(+) + D-xylulose 5-phosphate(2-) + ADP <=> ATP + D-Xylulose  (intracellular)
   Genes: xylB [Veis_1877] or xylB [Veis_3164]

3. D-arabinitol:NAD 4-oxidoreductase, EC 1.1.1.11
   H(+) + NADH(2-) + D-Xylulose <=> D-arabinitol + NAD(+)  (intracellular)
   Genes: dalD [Veis_3167]

4. D-Mannonate:NAD+ 5-oxidoreductase, EC 1.1.1.57
   H(+) + NADH(2-) + D-fructuronate <=> D-mannonate + NAD(+)  (intracellular)
   Genes: VEIS_RS17250 [Veis_3560]

5. 2-Dehydro-3-deoxy-D-gluconate:NAD+ 5-oxidoreductase, EC 1.1.1.125, 1.1.1.127
   H(+) + NADH(2-) + 3-deoxy-D-glycero-hexo-2,5-diulosonate <=> 2-dehydro-3-deoxy-D-gluconate + NAD(+)  (intracellular)
   Genes: VEIS_RS09995 [Veis_2043]

6. D-altronate hydro-lyase (2-dehydro-3-deoxy-D-gluconate-forming), EC 4.2.1.7
   H2O + 2-dehydro-3-deoxy-D-gluconate <=> D-altronate  (intracellular)
   Genes: VEIS_RS07485 [Veis_1537] or VEIS_RS18410 [Veis_3804] or VEIS_RS18415 [Veis_3805] or MetaCyc_GHY5_894_MONOMER or MetaCyc_GHY5_1549_MONOMER or MetaCyc_GHY5_3850_MONOMER

7. L-lyxose aldose-ketose-isomerase, EC 5.3.1.-
   L-lyxopyranose <=> L-Xylulose  (intracellular)
   Genes: rhaI [Veis_2116]

8. UTP:alpha-D-glucose-1-phosphate uridylyltransferase, EC 2.7.7.9
   H(+) + diphosphate(3-) + UDP-D-glucose(2-) <=> H(+) + UTP (3-) + alpha-D-glucose 1-phosphate(2-)  (intracellular)
   Genes: galU [Veis_1034] or MetaCyc_GHY5_1044_MONOMER

9. 2,5-dioxopentanoate:NADP+ 5-oxidoreductase, EC 1.2.1.-, 1.2.1.26, 1.2.1.3
   H2O + NADP(+) + 2,5-dioxopentanoate <=> 2 H(+) + 2-oxoglutarate + NADPH  (intracellular)
   Genes: amaB [Veis_0787] or phnY [Veis_1097] or VEIS_RS13090 [Veis_2689] or VEIS_RS14600 [Veis_3004] or VEIS_RS17015 [Veis_3509] or adh [Veis_3514]

Genes: rpe, MetaCyc_GHY5_589_MONOMER, dalD, xylB, rhaI, galU, MetaCyc_GHY5_1044_MONOMER, VEIS_RS17250, VEIS_RS07485, VEIS_RS18410, VEIS_RS18415, MetaCyc_GHY5_894_MONOMER, MetaCyc_GHY5_1549_MONOMER, MetaCyc_GHY5_3850_MONOMER, VEIS_RS09995, amaB, phnY, VEIS_RS13090, VEIS_RS14600, VEIS_RS17015, adh